L-leucine degradation I in an organism or community that the file does not name
Subsystem of Generated by homology with MetaCyc database (JunGeng/Microbiota-D3), a genome-scale metabolic model of an organism or community that the file does not name. It holds 3 reactions and 3 genes.

reaction | equation | compartment | EC | gene rule | PMID
hydroxymethylglutaryl-CoA lyase | (S)-3-hydroxy-3-methylglutaryl-CoA => acetoacetate + acetyl-CoA | system | 4.1.3.4 | WP_003503338.1 | -
L-leucine:2-oxoglutarate aminotransferase;leucine aminotransferase;leucine transaminase | 2-oxoglutarate + L-leucine <=> 4-methyl-2-oxopentanoate + L-glutamate | system | 2.6.1.6, 2.6.1.42 | WP_003499213.1 | -
4-methyl-2-oxopentanoate dehydrogenase | 4-methyl-2-oxopentanoate + CoA + NAD+ => CO2 + isovaleryl-CoA + NADH | system | 1.2.1.25 | WP_003510742.1 | -